Model Exported from COBRA Toolbox (hongzhonglu/yeast_GEM_multi_omics_analysis): Transport [erm, n]
Organism: Saccharomyces cerevisiae S288C
8 reactions.

1. 1-phosphatidyl-1D-myo-inositol (1-16:0, 2-16:1) transport, ER membrane-nucleus (r_3929)
   1-phosphatidyl-1D-myo-inositol (1-16:0, 2-16:1) (s_3118) <=> 1-phosphatidyl-1D-myo-inositol (1-16:0, 2-16:1) (s_3376)  (cytoplasm)

2. 1-phosphatidyl-1D-myo-inositol (1-16:1, 2-16:1) transport, ER membrane-nucleus (r_3930)
   1-phosphatidyl-1D-myo-inositol (1-16:1, 2-16:1) (s_3119) <=> 1-phosphatidyl-1D-myo-inositol (1-16:1, 2-16:1) (s_3378)  (cytoplasm)

3. 1-phosphatidyl-1D-myo-inositol (1-18:0, 2-16:1) transport, ER membrane-nucleus (r_3931)
   1-phosphatidyl-1D-myo-inositol (1-18:0, 2-16:1) (s_3120) <=> 1-phosphatidyl-1D-myo-inositol (1-18:0, 2-16:1) (s_3380)  (cytoplasm)

4. 1-phosphatidyl-1D-myo-inositol (1-18:1, 2-16:1) transport, ER membrane-nucleus (r_3932)
   1-phosphatidyl-1D-myo-inositol (1-18:1, 2-16:1) (s_3121) <=> 1-phosphatidyl-1D-myo-inositol (1-18:1, 2-16:1) (s_3382)  (cytoplasm)

5. 1-phosphatidyl-1D-myo-inositol (1-16:0, 2-18:1) transport, ER membrane-nucleus (r_3933)
   1-phosphatidyl-1D-myo-inositol (1-16:0, 2-18:1) (s_3122) <=> 1-phosphatidyl-1D-myo-inositol (1-16:0, 2-18:1) (s_3384)  (cytoplasm)

6. 1-phosphatidyl-1D-myo-inositol (1-16:1, 2-18:1) transport, ER membrane-nucleus (r_3934)
   1-phosphatidyl-1D-myo-inositol (1-16:1, 2-18:1) (s_3123) <=> 1-phosphatidyl-1D-myo-inositol (1-16:1, 2-18:1) (s_3386)  (cytoplasm)

7. 1-phosphatidyl-1D-myo-inositol (1-18:0, 2-18:1) transport, ER membrane-nucleus (r_3935)
   1-phosphatidyl-1D-myo-inositol (1-18:0, 2-18:1) (s_3124) <=> 1-phosphatidyl-1D-myo-inositol (1-18:0, 2-18:1) (s_3388)  (cytoplasm)

8. 1-phosphatidyl-1D-myo-inositol (1-18:1, 2-18:1) transport, ER membrane-nucleus (r_3936)
   1-phosphatidyl-1D-myo-inositol (1-18:1, 2-18:1) (s_3125) <=> 1-phosphatidyl-1D-myo-inositol (1-18:1, 2-18:1) (s_3390)  (cytoplasm)